L-arginine biosynthesis I (via L-ornithine) in Ectocarpus
Subsystem of 16bestgem Ectocarpus sp6 SP, a genome-scale metabolic model of Ectocarpus. It holds 4 reactions and 13 genes.

reaction | equation | compartment | EC | gene rule | PMID
Carbon-dioxide:L-glutamine amido-ligase (ADP-forming, | 2 ATP + L-glutamine + hydrogencarbonate + H2O → L-glutamate + carbamoyl phosphate + 2 ADP + phosphate + 2 H+ | cytosol | - | (Ecto_sp6_S_contig4_11241_1) or (Ecto_sp6_S_contig8_17141_1 and Ecto_sp6_S_contig44_12387_1) or (Ecto_sp6_S_contig71_16303_1 and Ecto_sp6_S_contig71_16304_1) or (Ecto_sp6_S_contig41_11991_1) or (Ecto_sp6_S_contig71_16304_1) or (Ecto_sp6_S_contig44_12387_1) or (Ecto_sp6_S_contig8_17141_1) or (Ecto_sp6_S_contig44_12342_1) or (Ecto_sp6_S_contig15_4042_1) | -
Carbamoyl-phosphate:L-ornithine carbamoyltransferase | L-ornithine + carbamoyl phosphate ⇌ H+ + L-citrulline + phosphate | cytosol | - | (Ecto_sp6_S_contig21_6561_1) or (Ecto_sp6_S_contig51_13599_1) | -
L-Citrulline:L-aspartate ligase (AMP-forming) | L-aspartate + L-citrulline + ATP → H+ + L-arginino-succinate + diphosphate + AMP | cytosol | - | Ecto_sp6_S_contig46_12662_1 | -
N-(L-Argininosuccinate) arginie-lyase | L-arginino-succinate ⇌ L-arginine + fumarate | cytosol | - | (Ecto_sp6_S_contig20_6168_1) or (Ecto_sp6_S_contig60_14849_1) | -

Genes: Ecto_sp6_S_contig20_6168_1, Ecto_sp6_S_contig60_14849_1, Ecto_sp6_S_contig46_12662_1, Ecto_sp6_S_contig4_11241_1, Ecto_sp6_S_contig8_17141_1, Ecto_sp6_S_contig44_12387_1, Ecto_sp6_S_contig71_16303_1, Ecto_sp6_S_contig71_16304_1, Ecto_sp6_S_contig41_11991_1, Ecto_sp6_S_contig44_12342_1, Ecto_sp6_S_contig15_4042_1, Ecto_sp6_S_contig21_6561_1, Ecto_sp6_S_contig51_13599_1